A KEGG organism pathway
Organism: Escherichia coli K-12 DH10B (Prokaryotes > Bacteria > Enterobacteria > Escherichia)
The steps and any description are KEGG's general ones. This genome's genes are matched to them by orthology.

Reaction sequence 1:
Step 1: Acetyl-CoA + Oxaloacetate <=> Citrate. Citrate + CoA <=> Acetyl-CoA + H2O + Oxaloacetate (R00351, EC 2.3.3.1). Catalysed by citrate synthase: gltA (ECDH10B_0787).
Step 2: Citrate <=> Isocitrate. Citrate <=> cis-Aconitate + H2O (R01325, EC 4.2.1.3). Catalysed by aconitate hydratase: acnA (ECDH10B_1393); aconitate hydratase 2 / 2-methylisocitrate dehydratase: acnB (ECDH10B_0098). Then: Isocitrate <=> cis-Aconitate + H2O (R01900, EC 4.2.1.3). Catalysed by aconitate hydratase: acnA; aconitate hydratase 2 / 2-methylisocitrate dehydratase: acnB. Alternatively: Citrate <=> Isocitrate (R01324, EC 4.2.1.3). Catalysed by aconitate hydratase: acnA; aconitate hydratase 2 / 2-methylisocitrate dehydratase: acnB.
Step 3: Isocitrate => 2-Oxoglutarate. Isocitrate + NADP+ <=> Oxalosuccinate + NADPH + H+ (R01899, EC 1.1.1.42). Catalysed by isocitrate dehydrogenase: icd (ECDH10B_1208). Then: Oxalosuccinate <=> 2-Oxoglutarate + CO2 (R00268, EC 1.1.1.42). Catalysed by isocitrate dehydrogenase: icd. Alternatively: Isocitrate + NADP+ <=> 2-Oxoglutarate + CO2 + NADPH + H+ (R00267, EC 1.1.1.42). Catalysed by isocitrate dehydrogenase: icd.
Step 4: 2-Oxoglutarate + Enzyme N6-(lipoyl)lysine => [Dihydrolipoyllysine-residue succinyltransferase] S-succinyldihydrolipoyllysine. 2-Oxoglutarate + Thiamin diphosphate <=> 3-Carboxy-1-hydroxypropyl-ThPP + CO2 (R00621, EC 1.2.4.2). Catalysed by 2-oxoglutarate dehydrogenase E1 component: sucA (ECDH10B_0792). Then: 3-Carboxy-1-hydroxypropyl-ThPP + Enzyme N6-(lipoyl)lysine <=> [Dihydrolipoyllysine-residue succinyltransferase] S-succinyldihydrolipoyllysine + Thiamin diphosphate (R03316, EC 1.2.4.2). Catalysed by 2-oxoglutarate dehydrogenase E1 component: sucA. Alternatively: 2-Oxoglutarate + Enzyme N6-(lipoyl)lysine <=> [Dihydrolipoyllysine-residue succinyltransferase] S-succinyldihydrolipoyllysine + CO2 (R01700, EC 1.2.4.2). Catalysed by 2-oxoglutarate dehydrogenase E1 component: sucA.
Step 5: [Dihydrolipoyllysine-residue succinyltransferase] S-succinyldihydrolipoyllysine <=> Succinyl-CoA + Enzyme N6-(dihydrolipoyl)lysine. Succinyl-CoA + Enzyme N6-(dihydrolipoyl)lysine <=> CoA + [Dihydrolipoyllysine-residue succinyltransferase] S-succinyldihydrolipoyllysine (R02570, EC 2.3.1.61). Catalysed by 2-oxoglutarate dehydrogenase E2 component (dihydrolipoamide succinyltransferase): sucB (ECDH10B_0793).
Step 6: Enzyme N6-(dihydrolipoyl)lysine <=> Enzyme N6-(lipoyl)lysine. Enzyme N6-(dihydrolipoyl)lysine + NAD+ <=> Enzyme N6-(lipoyl)lysine + NADH + H+ (R07618, EC 1.8.1.4). Catalysed by dihydrolipoyl dehydrogenase: lpd (ECDH10B_0096).
Step 7: Succinyl-CoA <=> Succinate. ATP + Succinate + CoA <=> ADP + Orthophosphate + Succinyl-CoA (R00405, EC 6.2.1.5). Catalysed by succinyl-CoA synthetase alpha subunit: sucD (ECDH10B_0795); succinyl-CoA synthetase beta subunit: sucC (ECDH10B_0794).
Step 8: Succinate <=> Fumarate. Quinone + Succinate <=> Hydroquinone + Fumarate (R02164, EC 1.3.5.1). Catalysed by succinate dehydrogenase flavoprotein subunit: sdhA (ECDH10B_0790); succinate dehydrogenase iron-sulfur subunit: sdhB (ECDH10B_0791); succinate dehydrogenase cytochrome b subunit: sdhC (ECDH10B_0788); succinate dehydrogenase membrane anchor subunit: sdhD (ECDH10B_0789); succinate dehydrogenase flavoprotein subunit: frdA (ECDH10B_4349); succinate dehydrogenase subunit C: frdC (ECDH10B_4347); succinate dehydrogenase subunit D: frdD (ECDH10B_4346).
Step 9: Fumarate <=> (S)-Malate. (S)-Malate <=> Fumarate + H2O (R01082, EC 4.2.1.2). Catalysed by fumarate hydratase D: ydhZ (ECDH10B_1809); fumarate hydratase, class I: fumA (ECDH10B_1745), fumB (ECDH10B_4314); fumarate hydratase, class II: fumC (ECDH10B_1744); fumarate hydratase E: yggD (ECDH10B_3104).
Step 10: (S)-Malate => Oxaloacetate. (S)-Malate + NAD+ <=> Oxaloacetate + NADH + H+ (R00342, EC 1.1.1.37). Catalysed by malate dehydrogenase: mdh (ECDH10B_3413). Alternatively: (S)-Malate + Quinone <=> Oxaloacetate + Hydroquinone (R00361, EC 1.1.5.4). Catalysed by malate dehydrogenase (quinone): mqo (ECDH10B_2367).

Reaction sequence 2:
Step 1: Pyruvate + Thiamin diphosphate => 2-(alpha-Hydroxyethyl)thiamine diphosphate. Pyruvate + Thiamin diphosphate <=> 2-(alpha-Hydroxyethyl)thiamine diphosphate + CO2 (R00014, EC 1.2.4.1). Catalysed by pyruvate dehydrogenase E1 component: aceE (ECDH10B_0094).
Step 2: 2-(alpha-Hydroxyethyl)thiamine diphosphate + Enzyme N6-(lipoyl)lysine <=> [Dihydrolipoyllysine-residue acetyltransferase] S-acetyldihydrolipoyllysine + Thiamin diphosphate (R03270, EC 1.2.4.1). Catalysed by pyruvate dehydrogenase E1 component: aceE.
Step 3: [Dihydrolipoyllysine-residue acetyltransferase] S-acetyldihydrolipoyllysine <=> Acetyl-CoA + Enzyme N6-(dihydrolipoyl)lysine. Acetyl-CoA + Enzyme N6-(dihydrolipoyl)lysine <=> CoA + [Dihydrolipoyllysine-residue acetyltransferase] S-acetyldihydrolipoyllysine (R02569, EC 2.3.1.12). Catalysed by pyruvate dehydrogenase E2 component (dihydrolipoyllysine-residue acetyltransferase): aceF (ECDH10B_0095).
- Alternative to steps 1-3: Pyruvate => Acetyl-CoA. Pyruvate + CoA + NAD+ <=> Acetyl-CoA + CO2 + NADH + H+ (R00209, EC 1.2.1.104). Catalysed by pyruvate dehydrogenase E1 component: aceE; dihydrolipoyl dehydrogenase: lpd; pyruvate dehydrogenase E2 component (dihydrolipoyllysine-residue acetyltransferase): aceF. Alternatively: 2 Reduced ferredoxin + Acetyl-CoA + CO2 + 2 H+ <=> 2 Oxidized ferredoxin + Pyruvate + CoA (R01196, EC 1.2.7.1). Catalysed by pyruvate-ferredoxin/flavodoxin oxidoreductase: ydbK (ECDH10B_1502). Alternatively: Pyruvate + CoA + Oxidized flavodoxin <=> Acetyl-CoA + CO2 + Reduced flavodoxin (R10866, EC 1.2.8.1). Catalysed by pyruvate-ferredoxin/flavodoxin oxidoreductase: ydbK.
Step 4: Enzyme N6-(dihydrolipoyl)lysine <=> Enzyme N6-(lipoyl)lysine. Reaction R07618 (lpd), as in step 6 of reaction sequence 1.

Further reactions:
- Oxaloacetate => Phosphoenolpyruvate. ATP + Oxaloacetate <=> ADP + Phosphoenolpyruvate + CO2 (R00341, EC 4.1.1.49). Catalysed by phosphoenolpyruvate carboxykinase (ATP): pck (ECDH10B_3578).

Compounds on the reference map, across all species:
Pyruvate; Acetyl-CoA; 2-Oxoglutarate; Oxaloacetate; Succinate; Thiamin diphosphate; Phosphoenolpyruvate; Succinyl-CoA; Fumarate; (S)-Malate; Citrate; Isocitrate; cis-Aconitate; 2-(alpha-Hydroxyethyl)thiamine diphosphate; Oxalosuccinate; 3-Carboxy-1-hydroxypropyl-ThPP; Enzyme N6-(lipoyl)lysine; Enzyme N6-(dihydrolipoyl)lysine; [Dihydrolipoyllysine-residue succinyltransferase] S-succinyldihydrolipoyllysine; [Dihydrolipoyllysine-residue acetyltransferase] S-acetyldihydrolipoyllysine

The pathway described above: Citrate cycle (TCA cycle) - Escherichia coli K-12 DH10B
KEGG pathway ecd00020
Class: Metabolism > Carbohydrate metabolism

The citrate cycle (TCA cycle, Krebs cycle) is an important aerobic pathway for the final steps of the oxidation of carbohydrates and fatty acids. The cycle starts with acetyl-CoA, the activated form of acetate, derived from glycolysis and pyruvate oxidation for carbohydrates and from beta oxidation of fatty acids. The two-carbon acetyl group in acetyl-CoA is transferred to the four-carbon compound of oxaloacetate to form the six-carbon compound of citrate. In a series of reactions two carbons in citrate are oxidized to CO2 and the reaction pathway supplies NADH for use in the oxidative phosphorylation and other metabolic processes. The pathway also supplies important precursor metabolites including 2-oxoglutarate. At the end of the cycle the remaining four-carbon part is transformed back to oxaloacetate. According to the genome sequence data, many organisms seem to lack genes for the full cycle, but contain genes for specific segments.

Modules complete in this genome:
- Citrate cycle, first carbon oxidation, oxaloacetate => 2-oxoglutarate (M00010)
- Citrate cycle, second carbon oxidation, 2-oxoglutarate => oxaloacetate (M00011)
- Gluconeogenesis, oxaloacetate => fructose-6P (M00003)
- Citrate cycle (TCA cycle, Krebs cycle) (M00009)
- Pyruvate oxidation, pyruvate => acetyl-CoA (M00307)

Related pathways:
- Glycolysis / Gluconeogenesis; Ascorbate and aldarate metabolism; Fatty acid biosynthesis; Fatty acid degradation; Oxidative phosphorylation; Arginine biosynthesis; Alanine, aspartate and glutamate metabolism; Valine, leucine and isoleucine degradation; Tyrosine metabolism; D-Amino acid metabolism; Glyoxylate and dicarboxylate metabolism
